Pyruvate metabolism in Enterococcus raffinosus NBRC 100492
Subsystem of AGORA2 Enterococcus raffinosus NBRC 100492, a genome-scale metabolic model of Enterococcus raffinosus NBRC 100492, version 2.01. It holds 17 reactions and 42 genes.

1. aldehyde dehydrogenase (aminoacetaldehyde, nad[c]), EC 1.2.1.3
   Aminoacetaldehyde + H2O + NAD+ <-> Glycine + 2 H+ + NADH  (cytosol)
   Genes: ER1_RS15970

2. acetaldehyde dehydrogenase (acetylating), EC 1.2.1.10
   Acetaldehyde + CoA + NAD+ <-> Acetyl-CoA + H+ + NADH  (cytosol)
   Genes: ER1_RS13765 or ER1_RS02655 or ER1_RS11765

3. Acetyl-CoA:carbon-dioxide ligase (ADP-forming), EC 6.4.1.2
   Acetyl-CoA + Carboxybiotin-carboxyl-carrier protein -> Holocarboxylase (biotin covalent bound to Lys residue of apoC) + Malonyl-CoA  (cytosol)
   Genes: ER1_RS10860 and ER1_RS10865

4. Pyruvate-flavodoxin oxidoreductase (EC 1.2.7.-), EC 1.2.7.1
   Acetyl-CoA + CO2 + Reduced ferredoxin <-> CoA + Oxidized ferredoxin + H+ + Pyruvate  (cytosol)
   Genes: ER1_RS14035 or ER1_RS14400

5. pyruvate formate lyase, EC 2.3.1.54
   CoA + Pyruvate -> Acetyl-CoA + Formate  (cytosol)
   Genes: (ER1_RS16925 or ER1_RS11820 or ER1_RS09700 or ER1_RS07290 or ER1_RS00890 or ER1_RS13460) or (ER1_RS16930 or ER1_RS11815 or ER1_RS00910 or ER1_RS07295 or ER1_RS09705 or ER1_RS19260)

6. phosphotransacetylase, EC 2.3.1.8
   Acetyl-CoA + phosphate <-> Acetyl phosphate + CoA  (cytosol)
   Genes: ER1_RS17445

7. acetate kinase, EC 2.7.2.1
   Acetate + ATP <-> Acetyl phosphate + ADP  (cytosol)
   Genes: ER1_RS09815 or ER1_RS09920

8. pyruvate oxidase, EC 1.2.3.3
   H+ + O2 + phosphate + Pyruvate -> Acetyl phosphate + CO2 + Hydrogen peroxide  (cytosol)
   Genes: ER1_RS16015

9. alcohol dehydrogenase (glycerol), EC 1.1.1.1
   D-Glyceraldehyde + H+ + NADH <-> Glycerol + NAD+  (cytosol)
   Genes: ER1_RS18210 or ER1_RS02655 or ER1_RS01650 or ER1_RS12250 or ER1_RS13765 or ER1_RS11800 or ER1_RS09910

10. alcohol dehydrogenase (butanol), EC 1.1.1.-
   butanol + NAD+ <-> Butanal + H+ + NADH  (cytosol)
   Genes: (ER1_RS00925 or ER1_RS06190) and unknown gene

11. Dihydroxyacetone phosphotransferase, EC 2.7.1.121
   glycerone + Phosphoenolpyruvate -> Dihydroxyacetone phosphate + Pyruvate  (cytosol)
   Genes: (ER1_RS00520 or ER1_RS09080) or (ER1_RS09080 or ER1_RS00520) or (ER1_RS00525 or ER1_RS09090) or (ER1_RS09085 or ER1_RS00530)

12. L-Lactate dehydrogenase, irreversible
   2 Ferricytochrome c + L-lactate -> 2 Ferrocytochrome C + 2 H+ + Pyruvate  (cytosol)
   Genes: ER1_RS17510 or ER1_RS05795

13. L-Lactate dehydrogenase (ubiquinone), EC 1.1.2.3
   L-lactate + Ubiquinone-8 -> Pyruvate + Ubiquinol-8  (cytosol)
   Genes: ER1_RS17510 or ER1_RS05795

14. L-Lactate dehydrogenase (menaquinone), EC 1.1.2.3
   L-lactate + Menaquinone 8 -> Menaquinol 8 + Pyruvate  (cytosol)
   Genes: ER1_RS17510 or ER1_RS05795

15. Malic Enzyme (NADP), EC 1.1.1.40
   L-malate + NADP+ -> CO2 + NADPH + Pyruvate  (cytosol)
   Genes: ER1_RS07685

16. Hydroxyacylglutathione Hydrolase, EC 3.1.2.6
   H2O + (R)-S-lactoylglutathionate(1-) -> Reduced glutathione + H+ + D-lactate  (cytosol)
   Genes: ER1_RS19635

17. Lactoylglutathione Lyase, EC 4.4.1.5
   Reduced glutathione + methylglyoxal -> (R)-S-lactoylglutathionate(1-)  (cytosol)
   Genes: ER1_RS10150

Genes: ER1_RS15970, ER1_RS13765, ER1_RS02655, ER1_RS11765, ER1_RS10860, ER1_RS10865, ER1_RS09815, ER1_RS09920, ER1_RS18210, ER1_RS01650, ER1_RS12250, ER1_RS11800, ER1_RS09910, ER1_RS00925, ER1_RS06190, ER1_RS00520, ER1_RS09080, ER1_RS00525, ER1_RS09090, ER1_RS09085, ER1_RS00530, ER1_RS19635, ER1_RS10150, ER1_RS17510, ER1_RS05795, ER1_RS07685, ER1_RS16925, ER1_RS11820, ER1_RS09700, ER1_RS07290, ER1_RS00890, ER1_RS13460, ER1_RS16930, ER1_RS11815, ER1_RS00910, ER1_RS07295, ER1_RS09705, ER1_RS19260, ER1_RS14035, ER1_RS14400, ER1_RS17445, ER1_RS16015